One subsystem of The Consensus Genome-Scale Metabolic Model of Yeast (SysBioChalmers/overflow), a genome-scale metabolic model of an organism or community that the file does not name: 10 reactions and 8 genes.

- (R,R)-2,3-butanediol + NAD <-> (R)-acetoin + H+ + NADH in the cytoplasm. (R,R)-butanediol dehydrogenase (EC 1.1.1.4), encoded by COBRAProtein14.
- 2-oxobutanoate + H+ + pyruvate -> (S)-2-acetyl-2-hydroxybutanoate + CO2 in the mitochondrion. 2-aceto-2-hydroxybutanoate synthase (EC 2.2.1.6), encoded by (COBRAProtein98 and COBRAProtein682) or COBRAProtein682. PMID 8972574.
- H+ + 2 pyruvate -> 2-acetyllactic acid + CO2 in the mitochondrion. acetolactate synthase (EC 2.2.1.6), encoded by (COBRAProtein98 and COBRAProtein682) or COBRAProtein682. PMID 8972574.
- 2 acetyl-CoA -> acetoacetyl-CoA + CoA in the cytoplasm. acetyl-CoA C-acetyltransferase (EC 2.3.1.9), encoded by COBRAProtein843.
- acetoacetyl-CoA + acetyl-CoA + H2O -> 3-hydroxy-3-methylglutaryl-CoA + CoA + H+ in the cytoplasm. hydroxymethylglutaryl CoA synthase (EC 2.3.3.10), encoded by COBRAProtein666.
- 2 acetyl-CoA -> acetoacetyl-CoA + CoA in the mitochondrion. acetyl-CoA C-acetyltransferase (EC 2.3.1.9), encoded by COBRAProtein843.
- acetoacetyl-CoA + acetyl-CoA + H2O -> 3-hydroxy-3-methylglutaryl-CoA + CoA + H+ in the mitochondrion. hydroxymethylglutaryl CoA synthase (EC 2.3.3.10), encoded by COBRAProtein666.
- 2-oxoglutarate + gamma-aminobutyrate -> L-glutamate + succinic semialdehyde in the cytoplasm. 4-aminobutyrate transaminase (EC 2.6.1.19), encoded by COBRAProtein337. PMID 10590462.
- H+ + L-glutamate -> CO2 + gamma-aminobutyrate in the cytoplasm. glutamate decarboxylase (EC 4.1.1.15), encoded by COBRAProtein699. PMID 11031268.
- H2O + NADP(+) + succinic semialdehyde -> 2 H+ + NADPH + succinate in the cytoplasm. succinate-semialdehyde dehydrogenase (NADP) (EC 1.2.1.16), encoded by COBRAProtein35. PMID 11031268.

Subsystem: Butanoate metabolism